AGORA2 Streptococcus agalactiae GB00535: Glyoxylate and dicarboxylate metabolism
Organism: Streptococcus agalactiae GB00535
6 reactions and 7 genes.

1. 3-Ethylmalate glyoxylate-lyase (CoA-butanoylating)
   3-Ethylmalate + CoA + H+ ⇌ Butanoyl-CoA + glyoxylate + H2O  (cytosol)
   Genes: WP_000586353.1

2. Glyoxylate Oxidase
   glyoxylate + H2O + NAD+ → 2 H+ + NADH + oxalate(2-)  (cytosol)
   Genes: WP_000323650.1
   MetaNetX MNXR100304

3. Glycolate dehydrogenase (NAD), EC 1.1.1.26
   glyoxylate + H+ + NADH → glycolate + NAD+  (cytosol)
   Genes: (SAG0325_RS113685 and SAG0325_RS113685) or SAG0325_RS113685
   MetaNetX MNXR2759

4. Glycolate Dehydrogenase (NADP), EC 1.1.1.79
   glyoxylate + H+ + NADPH → glycolate + NADP+  (cytosol)
   Genes: SAG0325_RS113685 and SAG0325_RS113685
   Rhea 10995; KEGG R00465; MetaNetX MNXR100332

5. Glycoaldehyde:CO2 ligase, EC 4.1.1.40
   CO2 + glycolaldehyde → H+ + 3-hydroxypyruvate  (cytosol)
   Genes: QOR44_RS02390 [WP_000660666.1] or SAG0325_RS120325
   MetaNetX MNXR3013

6. hydroxypyruvate isomerase, EC 5.3.1.22
   3-hydroxypyruvate ⇌ 2-Hydroxy-3-oxopropanoate  (cytosol)
   Genes: WP_000686152.1 or lacA [WP_000152527.1]
   MetaNetX MNXR3014